Cardiolipin Biosynthesis CL(16:0/16:0/18:1(9Z)/20:4(5Z,8Z,11Z,14Z)) (SMP0092471, PW093492)

Organism: Rattus norvegicus
Category: Metabolic

Summary
Cardiolipin (CL) is an important component of the inner mitochondrial membrane where it constitutes about 20% of the total lipid composition. It is essential for the optimal function of numerous enzymes that are involved in mitochondrial energy metabolism (Wikipedia). Cardiolipin biosynthesis occurs mainly in the mitochondria, but there also exists an alternative synthesis route for CDP-diacylglycerol that takes place in the endoplasmic reticulum. This second route may supplement this pathway. All membrane-localized enzymes are coloured dark green in the image. First, dihydroxyacetone phosphate (or glycerone phosphate) from glycolysis is used by the cytosolic enzyme glycerol-3-phosphate dehydrogenase [NAD(+)] to synthesize sn-glycerol 3-phosphate. Second, the mitochondrial outer membrane enzyme glycerol-3-phosphate acyltransferase esterifies an acyl-group to the sn-1 position of sn-glycerol 3-phosphate to form 1-acyl-sn-glycerol 3-phosphate (lysophosphatidic acid or LPA). Third, the enzyme 1-acyl-sn-glycerol-3-phosphate acyltransferase converts LPA into phosphatidic acid (PA or 1,2-diacyl-sn-glycerol 3-phosphate) by esterifying an acyl-group to the sn-2 position of the glycerol backbone. PA is then transferred to the inner mitochondrial membrane to continue cardiolipin synthesis. Fourth, magnesium-dependent phosphatidate cytidylyltransferase catalyzes the conversion of PA into CDP-diacylglycerol. Fifth, CDP-diacylglycerol--glycerol-3-phosphate 3-phosphatidyltransferase synthesizes phosphatidylglycerophosphate (PGP). Sixth, phosphatidylglycerophosphatase and protein-tyrosine phosphatase dephosphorylates PGP to form phosphatidylglycerol (PG). Last, cardiolipin synthase catalyzes the synthesis of cardiolipin by transferring a phosphatidyl group from a second CDP-diacylglycerol to PG. It requires a divalent metal cation cofactor.

Proteins
Phosphatidate cytidylyltransferase (Cds2, G3V8W2); Phosphatidylglycerophosphatase and protein-tyrosine phosphatase 1 (Ptpmt1, G3V7B6); CDP-diacylglycerol--glycerol-3-phosphate 3-phosphatidyltransferase (Pgs1, D4A5W8); Cardiolipin synthase (CMP-forming) (Crls1, Q5U2V5); Glycerol-3-phosphate dehydrogenase [NAD(+)] (Gpd1l, D3ZAP9); Glycerol-3-phosphate acyltransferase 2, mitochondrial (Gpat2, D3ZI76); 1-acylglycerol-3-phosphate O-acyltransferase 1

Metabolites
CDP-DG(16:0/16:0); CDP-DG(18:1(9Z)/20:4(5Z,8Z,11Z,14Z)); CL(16:0/16:0/18:1(9Z)/20:4(5Z,8Z,11Z,14Z)); Coenzyme A; Cytidine monophosphate; Cytidine triphosphate; Dihydroxyacetone phosphate; Glycerol 3-phosphate; Hydrogen Ion; LPA(16:0/0:0); NAD; NADH; PA(16:0/16:0); PG(16:0/16:0); PGP(16:0/16:0); Palmityl-CoA; Phosphate; Pyrophosphate; Water

Reactions
1. NADH + Dihydroxyacetone phosphate + Hydrogen Ion => NAD + Glycerol 3-phosphate; enzyme: Glycerol-3-phosphate dehydrogenase [NAD(+)], cytoplasmic (Gpd1l)
2. Palmityl-CoA + Glycerol 3-phosphate => Coenzyme A + LPA(16:0/0:0); enzyme: Glycerol-3-phosphate acyltransferase 2, mitochondrial (Gpat2)
3. Palmityl-CoA + LPA(16:0/0:0) => Coenzyme A + PA(16:0/16:0); enzyme: 1-acylglycerol-3-phosphate O-acyltransferase 1
4. Transport: PA(16:0/16:0) [Mitochondrial Outer Membrane] => PA(16:0/16:0) [Mitochondrial Inner Membrane]
5. Cytidine triphosphate + PA(16:0/16:0) => Pyrophosphate + CDP-DG(16:0/16:0); enzyme: Phosphatidate cytidylyltransferase (Cds2); EC 2.7.7.41
6. Glycerol 3-phosphate + CDP-DG(16:0/16:0) => Cytidine monophosphate + PGP(16:0/16:0); enzyme: CDP-diacylglycerol--glycerol-3-phosphate 3-phosphatidyltransferase (Pgs1); EC 2.7.8.5
7. Water + PGP(16:0/16:0) => PG(16:0/16:0) + Phosphate; enzyme: Phosphatidylglycerophosphatase and protein-tyrosine phosphatase 1 (Ptpmt1)
8. PG(16:0/16:0) + CDP-DG(18:1(9Z)/20:4(5Z,8Z,11Z,14Z)) => Cytidine monophosphate + CL(16:0/16:0/18:1(9Z)/20:4(5Z,8Z,11Z,14Z)); enzyme: Cardiolipin synthase (CMP-forming) (Crls1)

Linked pathways
Glycolysis via Dihydroxyacetone phosphate